One subsystem of 2702.92 (emmamglass/bacterialvaginosis_interactions), a genome-scale metabolic model of Gardnerella vaginalis: 3 reactions and 3 genes.
The model file names no subsystems; reactions are grouped by the subsystem or pathway that their identifiers have in BiGG, VMH, KEGG or MetaCyc, so a group may be only a fragment of its pathway.
Identifiers like gvg:HMPREF0421_20798 are KEGG genes, often of other species, which seem to stand in for this genome's matching genes.

1. Valine--Pyruvate Aminotransferase, EC 2.6.1.66
   L-Valine + Pyruvate <=> 3-Methyl-2-oxobutanoate + L-Alanine  (cytosol)
   Genes: gvg:HMPREF0421_20798 or gvh:HMPREF9231_0108

2. Acetolactate Synthase, EC 2.2.1.6
   Pyruvate + H+ + 2-Oxobutyrate <=> CO2 + 2-Aceto-2-hydroxybutanoate  (cytosol)
   Genes: gvh:HMPREF9231_0674

3. (S)-2-acetolactate pyruvate-lyase (carboxylating), EC 2.2.1.6, 4.1.3.18
   2 Pyruvate + H+ => CO2 + (2S)-2-hydroxy-2-methyl-3-oxobutanoate  (cytosol)
   Genes: gvh:HMPREF9231_0674

Subsystem: Valine, leucine and isoleucine biosynthesis